AGORA2 Acinetobacter baumannii Canada BC 5: Benzoate degradation
Organism: Acinetobacter baumannii Canada BC 5
11 reactions and 18 genes.

1. 2-Oxo-2,5-dihydrofuran-5-acetate delta3-delat2-isomerase, EC 5.3.3.4
   Muconolactone ⇌ 5-Oxo-4,5-dihydrofuran-2-acetate  (cytosol)
   Genes: ACINBC5_RS12160

2. 3-oxoadipate enol-lactone hydrolase, EC 3.1.1.24
   5-Oxo-4,5-dihydrofuran-2-acetate + Water → 3-Oxoadipate + proton  (cytosol)
   Genes: ACINBC5_RS07150 or ACINBC5_RS12365 or ACINBC5_RS12185

3. protocatechuate 3,4-dioxygenase, EC 1.13.11.3
   Protocatechuate + O2 → 3-Carboxy-cis,cis-muconate + 2 proton  (cytosol)
   Genes: ACINBC5_RS12345 or ACINBC5_RS12350

4. 2-Carboxy-2,5-dihydro-5-oxofuran-2-acetate lyase (decyclizing), EC 5.5.1.2
   2-Carboxy-2,5-dihydro-5-oxofuran-2-acetate ⇌ 3-Carboxy-cis,cis-muconate + proton  (cytosol)
   Genes: ACINBC5_RS12370

5. 3-oxoadipyl-CoA thiolase, EC 2.3.1.174
   Coenzyme A + 3-Oxoadipyl-CoA → Acetyl-CoA + Succinyl-CoA  (cytosol)

6. benzoate 1,2-dioxygenase, EC 1.14.12.10
   benzoate + proton + Nicotinamide adenine dinucleotide - reduced + O2 → cis-1,2-dihydroxycyclohexa-3,5-diene-1-carboxylate + Nicotinamide adenine dinucleotide  (cytosol)
   Genes: (ACINBC5_RS11570 or ACINBC5_RS08605) or (ACINBC5_RS11575 or ACINBC5_RS08610 or ACINBC5_RS12235)

7. 1,2-dihydrodihydroxybenzoate dehydrogenase, EC 1.3.1.25
   cis-1,2-dihydroxycyclohexa-3,5-diene-1-carboxylate + Nicotinamide adenine dinucleotide → Catechol + Carbon dioxide + proton + Nicotinamide adenine dinucleotide - reduced  (cytosol)
   Genes: ACINBC5_RS08595

8. catechol 1,2-dioxygenase, EC 1.13.11.1
   Catechol + O2 → cis,cis-Muconate + proton  (cytosol)
   Genes: ACINBC5_RS12165

9. muconate cycloisomerase, EC 5.5.1.1
   cis,cis-Muconate + proton ⇌ mucolactone  (cytosol)
   Genes: ACINBC5_RS12155

10. Benzoate 1,2-dioxygenase, NADP, EC 1.14.12.10
   benzoate + proton + Nicotinamide adenine dinucleotide phosphate - reduced + O2 → cis-1,2-dihydroxycyclohexa-3,5-diene-1-carboxylate + Nicotinamide adenine dinucleotide phosphate  (cytosol)
   Genes: (ACINBC5_RS08605 or ACINBC5_RS11570) or (ACINBC5_RS11575 or ACINBC5_RS12235 or ACINBC5_RS08610)

11. 4-carboxymuconolactone decarboxylase, EC 4.1.1.44
   2-Carboxy-2,5-dihydro-5-oxofuran-2-acetate + proton → 5-Oxo-4,5-dihydrofuran-2-acetate + Carbon dioxide  (cytosol)
   Genes: ACINBC5_RS09550 or ACINBC5_RS14975 or ACINBC5_RS12355